A KEGG organism pathway
Organism: Gekko japonicus (Schlegel's Japanese gecko) (Eukaryotes > Animals > Reptiles > Squamata) (part 2 of 3)
The steps and any description are KEGG's general ones. This genome's genes are matched to them by orthology.

Further reactions:
* Pyruvate <=> Acetyl-CoA. Pyruvate + CoA + NAD+ <=> Acetyl-CoA + CO2 + NADH + H+ (R00209, EC 1.2.1.104). Catalysed by pyruvate dehydrogenase E1 component subunit alpha: PDHA1 (107115848); pyruvate dehydrogenase E1 component subunit beta: PDHB (107119615); dihydrolipoyl dehydrogenase: DLD; pyruvate dehydrogenase E2 component (dihydrolipoyllysine-residue acetyltransferase): DLAT (107116149).
* Oxaloacetate <=> Phosphoenolpyruvate. GTP + Oxaloacetate <=> GDP + Phosphoenolpyruvate + CO2 (R00431, EC 4.1.1.32). Catalysed by phosphoenolpyruvate carboxykinase (GTP): PCK1 (107111301), PCK2 (107112379).
* Oxaloacetate <=> Phosphoenolpyruvate. ITP + Oxaloacetate <=> IDP + Phosphoenolpyruvate + CO2 (R00726, EC 4.1.1.32). Catalysed by phosphoenolpyruvate carboxykinase (GTP): PCK1, PCK2.
* Sinapyl alcohol <=> Syringyl lignin (R03919, EC 1.11.1.7). Catalysed by peroxiredoxin 6: PRDX6 (107109865).
* 3,4-Dihydroxy-L-phenylalanine <=> Dopamine. 3,4-Dihydroxy-L-phenylalanine <=> Dopamine + CO2 (R02080, EC 4.1.1.28). Catalysed by aromatic-L-amino-acid/L-tryptophan decarboxylase: DDC.
* Dopamine <=> 3,4-Dihydroxyphenylacetaldehyde. Dopamine + H2O + Oxygen <=> 3,4-Dihydroxyphenylacetaldehyde + Ammonia + Hydrogen peroxide (R04300, EC 1.4.3.21, 1.4.3.4). Catalysed by monoamine oxidase: 107109214, 107109217; primary-amine oxidase: 107118705, 107124965, 107125068.
* L-Tyrosine <=> 3-(4-Hydroxyphenyl)pyruvate. L-Tyrosine + H2O + Oxygen <=> 3-(4-Hydroxyphenyl)pyruvate + Ammonia + Hydrogen peroxide (R00729, EC 1.4.3.2). Catalysed by L-amino-acid oxidase: 107124516, 107124520.
* L-Tyrosine <=> 3,4-Dihydroxy-L-phenylalanine. L-Tyrosine + Oxygen <=> 3,4-Dihydroxy-L-phenylalanine + H2O (R00731, EC 1.14.18.1). Catalysed by tyrosinase: TYR (107119489).
* L-Tyrosine <=> 3-(4-Hydroxyphenyl)pyruvate. L-Tyrosine + 2-Oxoglutarate <=> 3-(4-Hydroxyphenyl)pyruvate + L-Glutamate (R00734, EC 2.6.1.1, 2.6.1.5). Catalysed by tyrosine aminotransferase: TAT; aspartate aminotransferase, cytoplasmic: GOT1L1, GOT1; aspartate aminotransferase, mitochondrial: GOT2.
* L-Tyrosine <=> Tyramine. L-Tyrosine <=> Tyramine + CO2 (R00736, EC 4.1.1.28). Catalysed by aromatic-L-amino-acid/L-tryptophan decarboxylase: DDC.
* Tyramine <=> Dopamine. Tyramine + Oxygen + NADH + H+ <=> Dopamine + NAD+ + H2O (R02383, EC 1.14.18.1). Catalysed by tyrosinase: TYR.
* L-Tyrosine <=> 3,4-Dihydroxy-L-phenylalanine. L-Tyrosine + Tetrahydrobiopterin + Oxygen <=> 3,4-Dihydroxy-L-phenylalanine + 4a-Hydroxytetrahydrobiopterin (R07212, EC 1.14.16.2). Catalysed by tyrosine 3-monooxygenase: TH (107108457), 107119992.
* Coniferyl alcohol <=> Guaiacyl lignin (R02596, EC 1.11.1.7). Catalysed by peroxiredoxin 6: PRDX6.
* 4-Coumaryl alcohol <=> p-Hydroxyphenyl lignin (R04007, EC 1.11.1.7). Catalysed by peroxiredoxin 6: PRDX6.
* Dimethylallyl diphosphate <=> tRNA containing 6-isopentenyladenosine. Dimethylallyl diphosphate + tRNA adenine <=> Diphosphate + tRNA containing 6-isopentenyladenosine (R01122, EC 2.5.1.75). Catalysed by tRNA dimethylallyltransferase: TRIT1 (107115963).
* Menaquinone <=> Menaquinol. Menaquinone + H+ + NADH <=> Menaquinol + NAD+ (R02964, EC 1.6.5.2). Catalysed by NAD(P)H dehydrogenase (quinone): NQO1 (107106548).
* Menaquinol <=> 2,3-Epoxymenaquinone. 2,3-Epoxymenaquinone + Gla protein + H2O <=> Menaquinol + Gla protein precursor + CO2 + Oxygen (R09991, EC 4.1.1.90). Catalysed by vitamin K-dependent gamma-carboxylase: GGCX (107120342).
* Menaquinone <=> 2,3-Epoxymenaquinone. 2,3-Epoxymenaquinone + Dithiothreitol <=> Menaquinone + Oxidized dithiothreitol + H2O (R09992, EC 1.17.4.4). Catalysed by vitamin-K-epoxide reductase (warfarin-sensitive): VKORC1 (107106645), VKORC1L1 (107112507).
* Phylloquinol <=> Phylloquinone. Phylloquinone + NADH + H+ <=> Phylloquinol + NAD+ (R03816, EC 1.6.5.2). Catalysed by NAD(P)H dehydrogenase (quinone): NQO1.
* Phylloquinone <=> Vitamin K1 epoxide. Phylloquinone + Oxidized dithiothreitol + H2O <=> Vitamin K1 epoxide + Dithiothreitol (R03511, EC 1.17.4.4). Catalysed by vitamin-K-epoxide reductase (warfarin-sensitive): VKORC1, VKORC1L1.
* Phylloquinol <=> Vitamin K1 epoxide. Gla protein + Vitamin K1 epoxide + H2O <=> Gla protein precursor + Phylloquinol + CO2 + Oxygen (R05144, EC 4.1.1.90). Catalysed by vitamin K-dependent gamma-carboxylase: GGCX.
* L-Histidine <=> Histamine. L-Histidine <=> Histamine + CO2 (R01167, EC 4.1.1.22). Catalysed by histidine decarboxylase: HDC (107122719).
* 2-Oxoglutarate <=> Succinyl-CoA. 2-Oxoglutarate + CoA + NAD+ <=> Succinyl-CoA + CO2 + NADH + H+ (R08549, EC 1.2.1.105). Catalysed by 2-oxoglutarate dehydrogenase E1 component: 107112812, OGDH (107115362); dihydrolipoyl dehydrogenase: DLD; 2-oxoglutarate dehydrogenase E2 component (dihydrolipoamide succinyltransferase): DLST (107118322).
* L-Glutamate <=> L-Glutamyl 5-phosphate. ATP + L-Glutamate <=> ADP + L-Glutamyl 5-phosphate (R00239, EC 2.7.2.11). Catalysed by delta-1-pyrroline-5-carboxylate synthetase: ALDH18A1 (107107574).
* Uroporphyrinogen I <=> Coproporphyrinogen I. Uroporphyrinogen I <=> Coproporphyrinogen I + 4 CO2 (R04972, EC 4.1.1.37). Catalysed by uroporphyrinogen decarboxylase: UROD.
* Coproporphyrinogen III <=> Coproporphyrin III. Coproporphyrinogen III + 3 Oxygen <=> Coproporphyrin III + 3 Hydrogen peroxide (R04178, EC 1.3.3.15). Catalysed by protoporphyrinogen/coproporphyrinogen III oxidase: PPOX.
* Heme <=> Biliverdin. Heme + 3 [Reduced NADPH---hemoprotein reductase] + 3 Oxygen <=> Biliverdin + CO + Fe2+ + 3 [Oxidized NADPH---hemoprotein reductase] + 3 H2O (R00311, EC 1.14.14.18). Catalysed by heme oxygenase 1: HMOX1 (107109423); heme oxygenase 2: HMOX2 (107109317).
* Heme <=> Heme O. Heme + H2O + trans,trans-Farnesyl diphosphate <=> Heme O + Diphosphate (R07411, EC 2.5.1.141). Catalysed by heme o synthase: 107115269.
* Heme O <=> Heme A. Heme O + H2O + 2 Acceptor <=> Heme A + 2 Reduced acceptor (R07412, EC 1.17.99.9). Catalysed by heme a synthase: COX15 (107121143).
* 3-Phospho-D-glycerate <=> 3-Phospho-D-glyceroyl phosphate. ATP + 3-Phospho-D-glycerate <=> ADP + 3-Phospho-D-glyceroyl phosphate (R01512, EC 2.7.2.3). Catalysed by phosphoglycerate kinase: PGK1 (107125724).
* 3-Phospho-D-glycerate <=> 3-Phosphonooxypyruvate. 3-Phospho-D-glycerate + NAD+ <=> 3-Phosphonooxypyruvate + NADH + H+ (R01513, EC 1.1.1.95). Catalysed by D-3-phosphoglycerate dehydrogenase / 2-oxoglutarate reductase: PHGDH (107119943).
* L-Serine <=> Pyruvate. L-Serine <=> Pyruvate + Ammonia (R00220, EC 4.3.1.17, 4.3.1.19). Catalysed by threonine dehydratase: 107116397; L-serine/L-threonine ammonia-lyase: SDS (107109939).
* L-Serine <=> O-Phospho-L-serine. O-Phospho-L-serine + H2O <=> L-Serine + Orthophosphate (R00582, EC 3.1.3.3). Catalysed by phosphoserine phosphatase: PSPH (107112503).
* O-Phospho-L-serine <=> 3-Phosphonooxypyruvate. O-Phospho-L-serine + 2-Oxoglutarate <=> 3-Phosphonooxypyruvate + L-Glutamate (R04173, EC 2.6.1.52). Catalysed by phosphoserine aminotransferase: 107116516, PSAT1 (107118481).
* L-Serine <=> L-Cysteine. L-Serine + Hydrogen sulfide <=> L-Cysteine + H2O (R00891, EC 4.2.1.22). Catalysed by cystathionine beta-synthase: 107109202, 107109238.
* L-Serine <=> L-Cystathionine. L-Serine + L-Homocysteine <=> L-Cystathionine + H2O (R01290, EC 4.2.1.22). Catalysed by cystathionine beta-synthase: 107109202, 107109238.
* L-Cystathionine <=> L-Cysteine. L-Cystathionine + H2O <=> L-Cysteine + Ammonia + 2-Oxobutanoate (R01001, EC 4.4.1.1). Catalysed by cystathionine gamma-lyase: CTH (107114344).
* L-Cystathionine <=> L-Homocysteine. L-Cystathionine + H2O <=> L-Homocysteine + Ammonia + Pyruvate (R01286, EC 4.4.1.13). Catalysed by kynurenine---oxoglutarate transaminase / cysteine-S-conjugate beta-lyase / glutamine---phenylpyruvate transaminase: KYAT1 (107115481), KYAT3 (107126241).
* L-Homocysteine <=> L-Methionine. 5-Methyltetrahydrofolate + L-Homocysteine <=> Tetrahydrofolate + L-Methionine (R00946, EC 2.1.1.13). Catalysed by 5-methyltetrahydrofolate--homocysteine methyltransferase: MTR (107120269).
* 2-Oxo-5-methylthiopentanoic acid <=> Homomethionine. 2-Oxo-5-methylthiopentanoic acid + L-Amino acid <=> Homomethionine + 2-Oxo acid (R08622, EC 2.6.1.-). Catalysed by branched-chain amino acid aminotransferase: 107106960, 107119791.
* L-Homocysteine <=> L-Methionine. Betaine + L-Homocysteine <=> N,N-Dimethylglycine + L-Methionine (R02821, EC 2.1.1.5). Catalysed by betaine-homocysteine S-methyltransferase: 107117367.
* D-Glycerate <=> 2-Phospho-D-glycerate. D-Glycerate + ATP <=> 2-Phospho-D-glycerate + ADP (R08572, EC 2.7.1.165). Catalysed by glycerate 2-kinase: GLYCTK (107110847).
* 2-Phospho-D-glycerate <=> Phosphoenolpyruvate. 2-Phospho-D-glycerate <=> Phosphoenolpyruvate + H2O (R00658, EC 4.2.1.11). Catalysed by enolase 1/2/3: ENO1 (107110275), ENO2 (107116799), ENO3 (107124431); enolase 4: ENO4 (107112810).
* 2-Phospho-D-glycerate <=> 3-Phospho-D-glycerate (R01518, EC 5.4.2.11). Catalysed by 2,3-bisphosphoglycerate-dependent phosphoglycerate mutase: PGAM1 (107114428), PGAM2 (107115367); bisphosphoglycerate/phosphoglycerate mutase: BPGM (107125358).
* Ammonia <=> L-Glutamine. L-Glutamine + H2O <=> L-Glutamate + Ammonia (R00256, EC 3.5.1.2, 6.3.5.5). Catalysed by glutaminase: GLS (107108390); carbamoyl-phosphate synthase / aspartate carbamoyltransferase / dihydroorotase: CAD.
* L-Proline <=> (S)-1-Pyrroline-5-carboxylate. L-Proline + NAD+ <=> (S)-1-Pyrroline-5-carboxylate + NADH + H+ (R01248, EC 1.5.1.2). Catalysed by pyrroline-5-carboxylate reductase: PYCR1 (107118113), PYCR3 (107120106).
* L-Proline <=> (S)-1-Pyrroline-5-carboxylate. L-Proline + NADP+ <=> (S)-1-Pyrroline-5-carboxylate + NADPH + H+ (R01251, EC 1.5.1.2). Catalysed by pyrroline-5-carboxylate reductase: PYCR1, PYCR3.
* L-Proline <=> (S)-1-Pyrroline-5-carboxylate. L-Proline + Quinone <=> (S)-1-Pyrroline-5-carboxylate + Hydroquinone (R01253, EC 1.5.5.2). Catalysed by proline dehydrogenase: 107126091.
* ATP + Glycerol <=> ADP + sn-Glycerol 3-phosphate (R00847, EC 2.7.1.30). Catalysed by glycerol kinase: GK (107109910).
* ATP + Glycerone <=> ADP + Glycerone phosphate (R01011, EC 2.7.1.29). Catalysed by triose/dihydroxyacetone kinase / FAD-AMP lyase (cyclizing): TKFC (107121403).
* ADP <=> ATP. ATP + H2O <=> ADP + Orthophosphate (R00086, EC 3.6.1.15, 3.6.1.5, 3.6.1.-). Catalysed by adenosinetriphosphatase: ENTPD2 (107123281); apyrase: ENTPD3 (107111486), ENTPD8 (107120421), ENTPD1 (107121141); nucleoside-triphosphatase: NTPCR (107123955).
* ATP + 1-Acylglycerol <=> ADP + 1-Acyl-sn-glycerol 3-phosphate (R02757, EC 2.7.1.94). Catalysed by acylglycerol kinase: AGK (107121731).
* Links 1-Acylglycerol and Glycerol. 1-Acylglycerol + H2O <=> Glycerol + Fatty acid (R01351, EC 3.1.1.23). Catalysed by acylglycerol lipase: MGLL (107122949); abhydrolase domain-containing protein 16A: ABHD16A (107118270).
* Links Glycerol and D-Glyceraldehyde. Glycerol + NAD+ <=> D-Glyceraldehyde + NADH + H+ (R01036, EC 1.1.1.21). Catalysed by aldehyde reductase: 107108024, 107120169.
* Links D-Glyceraldehyde and D-Glycerate. D-Glyceraldehyde + NAD+ + H2O <=> D-Glycerate + NADH + H+ (R01752, EC 1.2.1.3). Catalysed by aldehyde dehydrogenase (NAD+): ALDH3A2, ALDH2, ALDH16A1; aldehyde dehydrogenase family 9 member A1: 107106980, ALDH9A1; aldehyde dehydrogenase family 7 member A1: ALDH7A1.
* Links Glycerol and Triacylglycerol. Glycerol + Fatty acid <=> Triacylglycerol (R01350, EC 3.1.1.34). Catalysed by lipoprotein lipase: LPL (107118995).
* Links Triacylglycerol and 1,2-Diacyl-sn-glycerol. Triacylglycerol + H2O <=> 1,2-Diacyl-sn-glycerol + Fatty acid (R02250, EC 3.1.1.3). Catalysed by bile salt-stimulated lipase: CEL (107112793); patatin-like phospholipase domain-containing protein 3: 107122093; pancreatic triacylglycerol lipase: 107122033; patatin-like phospholipase domain-containing protein 2: PNPLA2 (107116418); hepatic triacylglycerol lipase: LIPC (107107517); endothelial lipase: LIPG (107121271).
* 1,2-Diacyl-sn-glycerol <=> Phosphatidate. Phosphatidate + H2O <=> 1,2-Diacyl-sn-glycerol + Orthophosphate (R02239, EC 3.1.3.4). Catalysed by phospholipid phosphatase: 107116100, PLPP1 (107120510), PLPP2 (107120594), PLPP3 (107124049); phosphatidate phosphatase LPIN: LPIN1 (107106226), LPIN3 (107109664), LPIN2 (107118006); diacylglycerol diphosphate phosphatase / phosphatidate phosphatase: PLPP4 (107121360), PLPP5 (107122042).
* Phosphatidylserine <=> Phosphatidylethanolamine. Phosphatidylserine <=> Phosphatidylethanolamine + CO2 (R02055, EC 4.1.1.65). Catalysed by phosphatidylserine decarboxylase: PISD (107115109).
* Phosphatidylethanolamine <=> Phosphatidate. Phosphatidylethanolamine + H2O <=> Ethanolamine + Phosphatidate (R02051, EC 3.1.4.4). Catalysed by phospholipase D1/2: PLD1 (107113860), PLD2 (107124417); phospholipase D3/4: PLD3 (107107361), 107111239.
* Phosphatidate <=> CDP-diacylglycerol. CTP + Phosphatidate <=> Diphosphate + CDP-diacylglycerol (R01799, EC 2.7.7.41). Catalysed by phosphatidate cytidylyltransferase: CDS1 (107114184), CDS2 (107118759).
* Phosphatidylcholine <=> Phosphatidate. Phosphatidylcholine + H2O <=> Phosphatidate + Choline (R01310, EC 3.1.4.4). Catalysed by phospholipase D1/2: PLD1, PLD2; phospholipase D3/4: PLD3, 107111239.
* Phosphatidate <=> 1-Acyl-sn-glycerol 3-phosphate. Phosphatidate + CoA <=> 1-Acyl-sn-glycerol 3-phosphate + Acyl-CoA (R02241, EC 2.3.1.51). Catalysed by lysophosphatidate acyltransferase: AGPAT1 (107107509), 107107627, 107112961, AGPAT2 (107113010); lysocardiolipin and lysophospholipid acyltransferase: LCLAT1 (107122962); lysophospholipid acyltransferase 1/2: MBOAT2 (107107185), MBOAT1 (107121910); lysophosphatidic acid acyltransferase / lysophosphatidylinositol acyltransferase: AGPAT3 (107109240), AGPAT4 (107113334); lysophosphatidiate acyltransferase: AGPAT5 (107113279).
* 1,2-Diacyl-sn-glycerol <=> Phosphatidate. ATP + 1,2-Diacyl-sn-glycerol <=> ADP + Phosphatidate (R02240, EC 2.7.1.107). Catalysed by diacylglycerol kinase (ATP): DGKA (107105846), 107106673, DGKZ (107107253), 107108497, DGKB (107112352), 107114957, DGKQ (107115656), 107119804, DGKI (107121729), DGKD (107123567), DGKE (107124593).
* Links Triacylglycerol and 1,2-Diacyl-sn-glycerol. Triacylglycerol + CoA <=> 1,2-Diacyl-sn-glycerol + Acyl-CoA (R02251, EC 2.3.1.20). Catalysed by diacylglycerol O-acyltransferase 1: DGAT1 (107110672); diacylglycerol O-acyltransferase 2: 107110553, DGAT2 (107112091).
* Phosphatidylcholine <=> (9Z,12Z,15Z)-Octadecatrienoic acid. Phosphatidylcholine + H2O <=> 1-Acyl-sn-glycero-3-phosphocholine + (9Z,12Z,15Z)-Octadecatrienoic acid (R07859, EC 3.1.1.4). Catalysed by secretory phospholipase A2: 107109286, PLA2G12B (107109537), 107112450, 107112957, 107115991, PLA2G3 (107116264), PROCA1 (107119393), 107122269, PLA2G12A (107123158), PLA2G1B (107126083); phospholipase B1, membrane-associated: PLB1 (107124490); cytosolic phospholipase A2: 107106952, PLA2G4F (107108204), 107108206, 107108207, 107111822, PLA2G4C (107119252), 107119840, 107119841, 107119842, 107119848, PLA2G4A (107121969); HRAS-like suppressor 3: 107117060, 107118252, 107118253, 107118257, 107118265, 107118670, 107125958.
* Phosphatidylcholine <=> (9Z,12Z,15Z)-Octadecatrienoic acid. Phosphatidylcholine + H2O <=> 2-Acyl-sn-glycero-3-phosphocholine + (9Z,12Z,15Z)-Octadecatrienoic acid (R07860, EC 3.1.1.32). Catalysed by HRAS-like suppressor 3: 107117060, 107118252, 107118253, 107118257, 107118265, 107118670, 107125958.
* Phosphatidylethanolamine <=> 1,2-Diacyl-sn-glycerol. Phosphatidylethanolamine + H2O <=> 1,2-Diacyl-sn-glycerol + Ethanolamine phosphate (R02052, EC 3.1.4.62). Catalysed by sphingomyelin synthase / ceramide phosphoethanolamine synthase / phosphatidylethanolamine phospholipase C: SGMS1 (107108743), SGMS2 (107123168); ceramide phosphoethanolamine synthase / phosphatidylethanolamine phospholipase C: SAMD8 (107111398).
* Phosphatidylethanolamine <=> Phosphatidyl-N-methylethanolamine. S-Adenosyl-L-methionine + Phosphatidylethanolamine <=> S-Adenosyl-L-homocysteine + Phosphatidyl-N-methylethanolamine (R02056, EC 2.1.1.17). Catalysed by phosphatidylethanolamine/phosphatidyl-N-methylethanolamine N-methyltransferase: PEMT (107124237).
* Phosphatidyl-N-methylethanolamine <=> Phosphatidyl-N-dimethylethanolamine. S-Adenosyl-L-methionine + Phosphatidyl-N-methylethanolamine <=> S-Adenosyl-L-homocysteine + Phosphatidyl-N-dimethylethanolamine (R03424, EC 2.1.1.71). Catalysed by phosphatidylethanolamine/phosphatidyl-N-methylethanolamine N-methyltransferase: PEMT.
* Phosphatidyl-N-dimethylethanolamine <=> Phosphatidylcholine. S-Adenosyl-L-methionine + Phosphatidyl-N-dimethylethanolamine <=> S-Adenosyl-L-homocysteine + Phosphatidylcholine (R01320, EC 2.1.1.71). Catalysed by phosphatidylethanolamine/phosphatidyl-N-methylethanolamine N-methyltransferase: PEMT.
* Phosphatidylethanolamine <=> 1,2-Diacyl-sn-glycerol. CDP-ethanolamine + 1,2-Diacyl-sn-glycerol <=> CMP + Phosphatidylethanolamine (R02057, EC 2.7.8.1). Catalysed by ethanolaminephosphotransferase: SELENOI (107113805), 107122361; choline/ethanolamine phosphotransferase: CEPT1 (107114824).
* Phosphatidylserine <=> Phosphatidylethanolamine. Phosphatidylethanolamine + L-Serine <=> Phosphatidylserine + Ethanolamine (R07376, EC 2.7.8.29). Catalysed by phosphatidylserine synthase 2: PTDSS2 (107118380).
* ADP <=> ATP. ATP + NDP <=> ADP + Nucleoside triphosphate (R00331, EC 2.7.4.6). Catalysed by nucleoside-diphosphate kinase: 107106272, NME6 (107106966), NME7 (107110298), 107118130, 107118131, NME4 (107126197); adenylate/nucleoside-diphosphate kinase: 107114991, 107120833.
* L-Ornithine <=> L-Glutamate 5-semialdehyde. L-Ornithine + 2-Oxoglutarate <=> L-Glutamate 5-semialdehyde + L-Glutamate (R00667, EC 2.6.1.13). Catalysed by ornithine--oxo-acid transaminase: OAT (107119651).
* L-Glutamate 5-semialdehyde <=> L-Glutamyl 5-phosphate. L-Glutamate 5-semialdehyde + Orthophosphate + NADP+ <=> L-Glutamyl 5-phosphate + NADPH + H+ (R03313, EC 1.2.1.41). Catalysed by delta-1-pyrroline-5-carboxylate synthetase: ALDH18A1.
* L-Ornithine <=> Putrescine. L-Ornithine <=> Putrescine + CO2 (R00670, EC 4.1.1.17). Catalysed by ornithine decarboxylase: ODC1 (107122623).
* N-Methylputrescine <=> 1-Methylpyrrolinium. N-Methylputrescine + Oxygen + H+ <=> 1-Methylpyrrolinium + Hydrogen peroxide + Ammonia (R04027, EC 1.4.3.21). Catalysed by primary-amine oxidase: 107118705, 107124965, 107125068.
* S-Adenosylmethioninamine + Putrescine <=> Spermidine. S-Adenosylmethioninamine + Putrescine <=> 5'-Methylthioadenosine + Spermidine (R01920, EC 2.5.1.16). Catalysed by spermidine synthase: SRM (107108917).
* sn-Glycerol 3-phosphate <=> Glycerone phosphate. sn-Glycerol 3-phosphate + NAD+ <=> Glycerone phosphate + NADH + H+ (R00842, EC 1.1.1.8). Catalysed by glycerol-3-phosphate dehydrogenase (NAD+): GPD1L (107116500), GPD1 (107122513), 107125582.
* sn-Glycerol 3-phosphate <=> Glycerone phosphate. sn-Glycerol 3-phosphate + FAD <=> Glycerone phosphate + FADH2 (R00848, EC 1.1.5.3). Catalysed by glycerol-3-phosphate dehydrogenase: GPD2 (107110762).
* sn-Glycerol 3-phosphate <=> 1-Acyl-sn-glycerol 3-phosphate. sn-Glycerol 3-phosphate + Acyl-CoA <=> 1-Acyl-sn-glycerol 3-phosphate + CoA (R00851, EC 2.3.1.15). Catalysed by glycerol-3-phosphate O-acyltransferase 1/2: GPAM (107116911); glycerol-3-phosphate O-acyltransferase 3/4: GPAT4 (107107813), 107116056, 107116062.
* D-Ribulose 5-phosphate <=> D-Xylulose 5-phosphate (R01529, EC 5.1.3.1). Catalysed by ribulose-phosphate 3-epimerase: RPE (107119085).
* 4-Hydroxy-3-polyprenylbenzoate <=> 3,4-Dihydroxy-5-polyprenylbenzoate. 4-Hydroxy-3-polyprenylbenzoate + 2 Reduced [2Fe-2S] ferredoxin + Oxygen + 2 H+ <=> 3,4-Dihydroxy-5-polyprenylbenzoate + 2 Oxidized [2Fe-2S] ferredoxin + H2O (R08770, EC 1.14.15.45). Catalysed by 4-hydroxy-3-polyprenylbenzoate 5-hydroxylase / 2-methoxy-6-polyprenylphenol 4-hydroxylase: COQ6 (107123167).
* 3,4-Dihydroxy-5-polyprenylbenzoate <=> 3-Methoxy-4-hydroxy-5-polyprenylbenzoate. 3,4-Dihydroxy-5-polyprenylbenzoate + S-Adenosyl-L-methionine <=> 3-Methoxy-4-hydroxy-5-polyprenylbenzoate + S-Adenosyl-L-homocysteine (R08771, EC 2.1.1.114). Catalysed by polyprenyldihydroxybenzoate methyltransferase / 3-demethylubiquinol 3-O-methyltransferase: COQ3 (107121898).
* 3-Methoxy-4-hydroxy-5-polyprenylbenzoate <=> 2-Polyprenyl-6-methoxyphenol. 3-Methoxy-4-hydroxy-5-polyprenylbenzoate <=> 2-Polyprenyl-6-methoxyphenol + CO2 (R08772, EC 4.1.1.130). Catalysed by 4-hydroxy-3-methoxy-5-polyprenylbenzoate decarboxylase: COQ4 (107107623).
* 2-Polyprenyl-6-methoxyphenol <=> 2-Polyprenyl-6-methoxy-1,4-benzoquinone. 2-Polyprenyl-6-methoxyphenol + Oxygen <=> 2-Polyprenyl-6-methoxy-1,4-benzoquinone + H2O (R08773, EC 1.14.13.-). Catalysed by 4-hydroxy-3-polyprenylbenzoate 5-hydroxylase / 2-methoxy-6-polyprenylphenol 4-hydroxylase: COQ6.
* 2-Polyprenyl-6-methoxy-1,4-benzoquinone <=> 2-Polyprenyl-3-methyl-6-methoxy-1,4-benzoquinone. 2-Polyprenyl-6-methoxy-1,4-benzoquinone + S-Adenosyl-L-methionine <=> 2-Polyprenyl-3-methyl-6-methoxy-1,4-benzoquinone + S-Adenosyl-L-homocysteine (R08774). Catalysed by 2-methoxy-6-polyprenyl-1,4-benzoquinol methylase: COQ5.
* 2-Polyprenyl-3-methyl-6-methoxy-1,4-benzoquinone <=> 2-Polyprenyl-3-methyl-5-hydroxy-6-methoxy-1,4-benzoquinone. 2-Polyprenyl-3-methyl-6-methoxy-1,4-benzoquinone + Reduced acceptor + Oxygen <=> 2-Polyprenyl-3-methyl-5-hydroxy-6-methoxy-1,4-benzoquinone + Acceptor + H2O (R08775, EC 1.14.13.-). Catalysed by 3-demethoxyubiquinol 3-hydroxylase: COQ7.
* 2-Polyprenyl-3-methyl-5-hydroxy-6-methoxy-1,4-benzoquinone <=> Ubiquinone. 2-Polyprenyl-3-methyl-5-hydroxy-6-methoxy-1,4-benzoquinone + S-Adenosyl-L-methionine <=> Ubiquinone + S-Adenosyl-L-homocysteine (R08781, EC 2.1.1.64). Catalysed by polyprenyldihydroxybenzoate methyltransferase / 3-demethylubiquinol 3-O-methyltransferase: COQ3.
* 2-Polyprenyl-3-methyl-6-methoxy-1,4-benzoquinone <=> 2-Polyprenyl-3-methyl-5-hydroxy-6-methoxy-1,4-benzoquinone. 2-Polyprenyl-3-methyl-6-methoxy-1,4-benzoquinone + NADH + Oxygen <=> 2-Polyprenyl-3-methyl-5-hydroxy-6-methoxy-1,4-benzoquinone + NAD+ + H2O (R13408, EC 1.14.13.253). Catalysed by 3-demethoxyubiquinone 3-hydroxylase (NADH): COQ7.
* D-Fructose 6-phosphate <=> D-Fructose 1,6-bisphosphate. ATP + D-Fructose 6-phosphate <=> ADP + D-Fructose 1,6-bisphosphate (R00756, EC 2.7.1.11). Catalysed by 6-phosphofructokinase 1: PFKL (107106684), PFKM (107118971), PFKP (107123964).
* D-Fructose 1,6-bisphosphate <=> Glycerone phosphate + D-Glyceraldehyde 3-phosphate (R01068, EC 4.1.2.13). Catalysed by fructose-bisphosphate aldolase, class I: ALDOB (107106124), ALDOA (107117454), ALDOC (107119401).
* D-Glyceraldehyde 3-phosphate <=> Glycerone phosphate (R01015, EC 5.3.1.1). Catalysed by triosephosphate isomerase (TIM): TPI1 (107116801).
* D-Glyceraldehyde 3-phosphate <=> 3-Phospho-D-glyceroyl phosphate. D-Glyceraldehyde 3-phosphate + Orthophosphate + NAD+ <=> 3-Phospho-D-glyceroyl phosphate + NADH + H+ (R01061, EC 1.2.1.12). Catalysed by glyceraldehyde 3-phosphate dehydrogenase (phosphorylating): GAPDH (107118411); glyceraldehyde-3-phosphate dehydrogenase (phosphorylating), spermatogenic: GAPDHS (107116205).
* D-Glyceraldehyde 3-phosphate + D-Fructose 6-phosphate <=> D-Erythrose 4-phosphate + D-Xylulose 5-phosphate. D-Fructose 6-phosphate + D-Glyceraldehyde 3-phosphate <=> D-Erythrose 4-phosphate + D-Xylulose 5-phosphate (R01067, EC 2.2.1.1). Catalysed by transketolase: TKTL1 (107114031), 107125291.
* D-Glyceraldehyde 3-phosphate + Sedoheptulose 7-phosphate <=> D-Xylulose 5-phosphate + D-Ribose 5-phosphate. Sedoheptulose 7-phosphate + D-Glyceraldehyde 3-phosphate <=> D-Ribose 5-phosphate + D-Xylulose 5-phosphate (R01641, EC 2.2.1.1). Catalysed by transketolase: TKTL1, 107125291.
* D-Ribose 5-phosphate <=> 5-Phospho-alpha-D-ribose 1-diphosphate. ATP + D-Ribose 5-phosphate <=> AMP + 5-Phospho-alpha-D-ribose 1-diphosphate (R01049, EC 2.7.6.1). Catalysed by ribose-phosphate pyrophosphokinase: PRPS1 (107108515), PRPS2 (107124273).
* D-Ribose 5-phosphate <=> D-Ribulose 5-phosphate (R01056, EC 5.3.1.6). Catalysed by ribose 5-phosphate isomerase A: RPIA (107118589).
* D-Glyceraldehyde 3-phosphate + Sedoheptulose 7-phosphate <=> D-Erythrose 4-phosphate + D-Fructose 6-phosphate. Sedoheptulose 7-phosphate + D-Glyceraldehyde 3-phosphate <=> D-Erythrose 4-phosphate + D-Fructose 6-phosphate (R08575, EC 2.2.1.2). Catalysed by transaldolase: TALDO1 (107114950).
* D-Fructose 6-phosphate <=> D-Fructose 1,6-bisphosphate. D-Fructose 1,6-bisphosphate + H2O <=> D-Fructose 6-phosphate + Orthophosphate (R00762, EC 3.1.3.11). Catalysed by fructose-1,6-bisphosphatase I: 107111130, 107119723.
* L-2-Aminoadipate <=> 2-Oxoadipate. L-2-Aminoadipate + 2-Oxoglutarate <=> 2-Oxoadipate + L-Glutamate (R01939, EC 2.6.1.39). Catalysed by kynurenine/2-aminoadipate aminotransferase: AADAT (107107125), 107107127.
* 2-Oxoadipate <=> Glutaryl-CoA. 2-Oxoadipate + CoA + NAD+ <=> Glutaryl-CoA + CO2 + NADH + H+ (R01933, EC 1.2.1.-). Catalysed by dihydrolipoyl dehydrogenase: DLD; 2-oxoglutarate dehydrogenase E2 component (dihydrolipoamide succinyltransferase): DLST; 2-oxoadipate dehydrogenase E1 component: DHTKD1 (107111049).
* Glutaryl-CoA <=> Crotonoyl-CoA. Glutaryl-CoA + Electron-transferring flavoprotein <=> Crotonoyl-CoA + Reduced electron-transferring flavoprotein + CO2 (R02488, EC 1.3.8.6). Catalysed by glutaryl-CoA dehydrogenase: GCDH (107117823).
* L-2-Aminoadipate 6-semialdehyde <=> N6-(L-1,3-Dicarboxypropyl)-L-lysine. N6-(L-1,3-Dicarboxypropyl)-L-lysine + NAD+ + H2O <=> L-Glutamate + L-2-Aminoadipate 6-semialdehyde + NADH + H+ (R02313, EC 1.5.1.9). Catalysed by alpha-aminoadipic semialdehyde synthase: AASS (107111118).

The pathway described above: Biosynthesis of secondary metabolites - Gekko japonicus (Schlegel's Japanese gecko)
KEGG pathway gja01110
